Starch and sucrose metabolism - Flavobacterium sp. WV_118_3
KEGG pathway flr00500
Organism: Flavobacterium sp. WV_118_3 (Prokaryotes > Bacteria > Bacteroidota > Flavobacterium)
Derived from the reference map by orthology, which does not show that the pathway is active here.
Only part of this genome's gene assignments is listed here.
Class: Metabolism > Carbohydrate metabolism

[Reactions]
* D-Glucose 6-phosphate <=> D-Fructose 6-phosphate (R00771, EC 5.3.1.9). Catalysed by glucose-6-phosphate isomerase: pgi (ABFU83_15825).
